NCI_H226 (SysBioChalmers/EnzymeConstrained_humanModels): Pentose phosphate pathway
Organism: Homo sapiens
27 reactions and 22 genes.

reaction | equation | compartment | EC | gene rule | PMID
HMR_4351 | ribose-5-phosphate <-> ribulose-5-phosphate | endoplasmic reticulum | 5.3.1.6 | RPIA | 14690456, 14988808, 15234337, 2843500
HMR_4354 | ribose-1-phosphate <-> ribose-5-phosphate | cytosol | 5.4.2.2, 5.4.2.7 | PGM1 or PGM2 | 14953458, 3023765, 5769188, 8050998
HMR_4052 | ATP + ribose-5-phosphate -> AMP + H+ + PRPP | cytosol | 2.7.6.1 | PRPS2 or PRPS1 | 11101685, 7572345
HMR_4350 | ADP + H+ + ribose-5-phosphate <-> ATP + ribose | cytosol | 2.7.1.15 | BABAM2 | 13295274, 17618002
HMR_4841 | H+ + NADH + ribose <-> NAD+ + ribitol | cytosol | 1.2.1.5 | ALDH3B1 or ALDH1A3 | 15234337
HMR_4352 | ribose-5-phosphate <-> ribulose-5-phosphate | cytosol | 5.3.1.6 | RPIA | 14690456, 14988808, 15234337, 2843500
HMR_4477 | D-xylulose-5-phosphate <-> ribulose-5-phosphate | cytosol | 5.1.3.1 | RPE | 15234337, 234468, 2843500
RPEc: Ribulose 5-Phosphate 3-Epimerase | 2 ribulose-5-phosphate <-> 2 D-xylulose-5-phosphate | cytosol | 5.1.3.1 | RPE | 4382012, 13575411
HMR_4404 | D-xylulose-5-phosphate + erythrose-4-phosphate <-> fructose-6-phosphate + GAP | cytosol | 2.2.1.1 | TKT | 234468, 2495942, 2843500, 3089282, 5141430, 7115375, 7154948, 9924800
HMR_4565 | GAP + sedoheptulose-7-phosphate <-> erythrose-4-phosphate + fructose-6-phosphate | cytosol | 2.2.1.2 | TALDO1 | 8549825
HMR_4398 | 2-deoxy-D-ribose-5-phosphate <-> acetaldehyde + GAP | cytosol | 4.1.2.4 | DERA | 4989681, 9226884
HMR_4501 | D-xylulose-5-phosphate + ribose-5-phosphate <-> GAP + sedoheptulose-7-phosphate | cytosol | 2.2.1.1 | TKT | 13385248, 2495942
HMR_4567 | ADP + H+ + sedoheptulose-1,7-bisphosphate <-> ATP + sedoheptulose-7-phosphate | cytosol | 2.7.1.11 | PFKP or PFKL or PFKM | 4084320, 4272358
HMR_4568 | H+ + sedoheptulose-1,7-bisphosphate + UDP <-> sedoheptulose-7-phosphate + UTP | cytosol | 2.7.1.11 | PFKP or PFKL or PFKM | 11945275
HMR_4710 | 2-deoxy-D-ribose-1-phosphate <-> 2-deoxy-D-ribose-5-phosphate | cytosol | 5.4.2.7 | PGM2 or ST20 | 3023765
HMR_8074 | ATP + deoxyribose -> 2-deoxy-D-ribose-5-phosphate + ADP + H+ | cytosol | 2.7.1.15 | BABAM2 | -
HMR_4304 | glucose-6-phosphate + NADP+ -> glucono-1,5-lactone-6-phosphate + H+ + NADPH | endoplasmic reticulum | 1.1.1.49 | G6PD | 15774558, 16756494, 2753047, 4169027
HMR_4623 | glucono-1,5-lactone-6-phosphate + H2O -> 6-phospho-D-gluconate + H+ | endoplasmic reticulum | 3.1.1.31 | H6PD or PGLS | 3858849, 3932573, 6852020, 971315
HMR_4473 | 6-phospho-D-gluconate + NADP+ -> CO2 + NADPH + ribulose-5-phosphate | endoplasmic reticulum | 1.1.1.44 | PGD | 12398160, 1504088, 15558954, 16756494, 2753047, 3943305, 6212636, 7194116, 7225115, 7623792
HMR_8653 | glucono-1,5-lactone-6-phosphate + H+ + NADH <-> glucose-6-phosphate + NAD+ | endoplasmic reticulum | 3.1.1.31 | H6PD or PGLS | -
HMR_4306 | glucono-1,5-lactone-6-phosphate + H+ + NADPH <-> glucose-6-phosphate + NADP+ | cytosol | 1.1.1.49 | G6PD | 15774558, 16756494, 2753047, 4169027
G6PDH2c: Glucose 6-Phosphate Dehydrogenase | 3 glucose-6-phosphate + 3 NADP+ -> 3 glucono-1,5-lactone-6-phosphate + 3 H+ + 3 NADPH | cytosol | - | G6PD | 4382012, 13575411
HMR_4625 | glucono-1,5-lactone-6-phosphate + H2O -> 6-phospho-D-gluconate + H+ | cytosol | 3.1.1.31 | H6PD or PGLS | 3858849, 3932573, 6852020, 971315
HMR_4474 | 6-phospho-D-gluconate + NADP+ -> CO2 + NADPH + ribulose-5-phosphate | cytosol | 1.1.1.44 | PGD | 12398160, 1504088, 15558954, 16756494, 2753047, 3943305, 6212636, 7194116, 7225115, 7623792
HMR_4476 | 6-phospho-D-gluconate + ADP + H+ <-> ATP + D-gluconic acid | cytosol | 2.3.1.57 | SAT1 or SAT2 | 10978316
GNDc: Phosphogluconate Dehydrogenase | 3 6-phospho-D-gluconate + 3 NADP+ -> 3 CO2 + 3 NADPH + 3 ribulose-5-phosphate | cytosol | 1.1.1.44 | PGD | 4382012, 13575411
PGLc: 6-Phosphogluconolactonase | 3 glucono-1,5-lactone-6-phosphate + 3 H2O -> 3 6-phospho-D-gluconate + 3 H+ | cytosol | 3.1.1.31 | PGLS | 4382012, 13575411